Cardiolipin Biosynthesis CL(15:0/15:0/18:0/18:1(11Z)) (SMP0097705, PW098728)

Organism: Drosophila melanogaster
Category: Metabolite Pathway / Metabolic

Steps
1. NADH + Dihydroxyacetone phosphate + Hydrogen Ion => NAD + Glycerol 3-phosphate; catalyst: Glycerol-3-phosphate dehydrogenase [NAD(+)], cytoplasmic (Gpdh)
2. Pentadecanoyl-CoA + Glycerol 3-phosphate => Coenzyme A + LPA(15:0/0:0); catalyst: BcDNA.GH07066 (mino)
3. Pentadecanoyl-CoA + LPA(15:0/0:0) => Coenzyme A + PA(15:0/15:0); catalyst: 1-acyl-sn-glycerol-3-phosphate acyltransferase (Agpat1)
4. Transport: PA(15:0/15:0) [Mitochondrial Outer Membrane] => PA(15:0/15:0) [Mitochondrial Inner Membrane]
5. Cytidine triphosphate + PA(15:0/15:0) => CDP-DG(15:0/15:0) + Pyrophosphate; catalyst: Phosphatidate cytidylyltransferase (CdsA-RA); EC 2.7.7.41
6. CDP-DG(15:0/15:0) + Glycerol 3-phosphate => Cytidine monophosphate + PGP(15:0/15:0); catalyst: CDP-diacylglycerol--glycerol-3-phosphate 3-phosphatidyltransferase (PL D); EC 2.7.8.5
7. Water + PGP(15:0/15:0) => PG(15:0/15:0) + Phosphate; catalyst: Phosphatidylglycerophosphatase and protein-tyrosine phosphatase 1 (PTPMT1)
8. PG(15:0/15:0) + CDP-DG(18:0/18:1(11Z)) => Cytidine monophosphate + CL(15:0/15:0/18:0/18:1(11Z)); catalyst: Probable cardiolipin synthase (CMP-forming) (CLS)

Linked pathways
Glycolysis via Dihydroxyacetone phosphate

Proteins
Phosphatidate cytidylyltransferase (CdsA-RA, B6IDT4); BcDNA.GH07066 (mino, Q9Y137); 1-acyl-sn-glycerol-3-phosphate acyltransferase (Agpat1, Q9VYJ4); Glycerol-3-phosphate dehydrogenase [NAD(+)], cytoplasmic (Gpdh, Q9VML0); CDP-diacylglycerol--glycerol-3-phosphate 3-phosphatidyltransferase (PL D, Q9VE36); Phosphatidylglycerophosphatase and protein-tyrosine phosphatase 1 (PTPMT1, Q9VCI6); Probable cardiolipin synthase (CMP-forming) (CLS, Q9VBN4)

Metabolites
CDP-DG(15:0/15:0); CDP-DG(18:0/18:1(11Z)); CL(15:0/15:0/18:0/18:1(11Z)); Coenzyme A; Cytidine monophosphate; Cytidine triphosphate; Dihydroxyacetone phosphate; Glycerol 3-phosphate; Hydrogen Ion; LPA(15:0/0:0); NAD; NADH; PA(15:0/15:0); PG(15:0/15:0); PGP(15:0/15:0); Pentadecanoyl-CoA; Phosphate; Pyrophosphate; Water

Description
Cardiolipin (CL) is an important component of the inner mitochondrial membrane where it constitutes about 20% of the total lipid composition. It is essential for the optimal function of numerous enzymes that are involved in mitochondrial energy metabolism (Wikipedia). Cardiolipin biosynthesis occurs mainly in the mitochondria, but there also exists an alternative synthesis route for CDP-diacylglycerol that takes place in the endoplasmic reticulum. This second route may supplement this pathway. All membrane-localized enzymes are coloured dark green in the image. First, dihydroxyacetone phosphate (or glycerone phosphate) from glycolysis is used by the cytosolic enzyme glycerol-3-phosphate dehydrogenase [NAD(+)] to synthesize sn-glycerol 3-phosphate. Second, the mitochondrial outer membrane enzyme glycerol-3-phosphate acyltransferase esterifies an acyl-group to the sn-1 position of sn-glycerol 3-phosphate to form 1-acyl-sn-glycerol 3-phosphate (lysophosphatidic acid or LPA). Third, the enzyme 1-acyl-sn-glycerol-3-phosphate acyltransferase converts LPA into phosphatidic acid (PA or 1,2-diacyl-sn-glycerol 3-phosphate) by esterifying an acyl-group to the sn-2 position of the glycerol backbone. PA is then transferred to the inner mitochondrial membrane to continue cardiolipin synthesis. Fourth, magnesium-dependent phosphatidate cytidylyltransferase catalyzes the conversion of PA into CDP-diacylglycerol. Fifth, CDP-diacylglycerol--glycerol-3-phosphate 3-phosphatidyltransferase synthesizes phosphatidylglycerophosphate (PGP). Sixth, phosphatidylglycerophosphatase and protein-tyrosine phosphatase dephosphorylates PGP to form phosphatidylglycerol (PG). Last, cardiolipin synthase catalyzes the synthesis of cardiolipin by transferring a phosphatidyl group from a second CDP-diacylglycerol to PG. It requires a divalent metal cation cofactor.

References
PMID 21676256, PMID 22409430, PMID 21985965, PMID 10731132, PMID 12537568, PMID 12537572